One subsystem of model (segrelab/GEM-hot1a3), a genome-scale metabolic model of an organism or community that the file does not name: 21 reactions and 18 genes.
The model file names no subsystems; reactions are grouped by the subsystem or pathway that their identifiers have in BiGG, VMH, KEGG or MetaCyc, so a group may be only a fragment of its pathway.

1. Transport of succinate, extracellular, EC 2.A.56.-.-
   Succinate [extracellular space] + H+ [extracellular space] <=> Succinate [cytosol] + H+ [cytosol]
   Genes: ACZ81_RS11855

2. Na+/Proline-L symporter
   L-Proline [extracellular space] + Na+ [extracellular space] <=> L-Proline [cytosol] + Na+ [cytosol]
   Genes: ACZ81_RS09455 and ACZ81_RS06100

3. potassium irreversible transport via proton symporter, EC 2.A.37.-.-
   H+ [extracellular space] + K+ [extracellular space] <=> H+ [cytosol] + K+ [cytosol]
   Genes: ACZ81_RS00080 or ACZ81_RS00085

4. Uridine permease
   H+ [extracellular space] + Uridine [extracellular space] <=> H+ [cytosol] + Uridine [cytosol]
   Genes: ACZ81_RS05870

5. Transport of deoxycytidine, extracellular
   H+ [extracellular space] + Deoxycytidine [extracellular space] <=> H+ [cytosol] + Deoxycytidine [cytosol]
   Genes: ACZ81_RS16765

6. Thiamine transporter
   H+ [extracellular space] + Thiamin [extracellular space] <=> H+ [cytosol] + Thiamin [cytosol]
   Genes: ACZ81_RS16570

7. Butyrate transport via proton symport, reversible
   H+ [extracellular space] + Butyrate [extracellular space] <=> H+ [cytosol] + Butyrate [cytosol]
   Genes: ACZ81_RS12435

8. L-lactate reversible transport via proton symport
   H+ [extracellular space] + L-Lactate [extracellular space] <=> H+ [cytosol] + L-Lactate [cytosol]
   Genes: ACZ81_RS12900

9. Alanine-Sodium symporter
   L-Alanine [extracellular space] + Na+ [extracellular space] <=> L-Alanine [cytosol] + Na+ [cytosol]
   Genes: ACZ81_RS07230

10. GLUt2
   L-Glutamate [extracellular space] + H+ [extracellular space] <=> L-Glutamate [cytosol] + H+ [cytosol]
   Genes: ACZ81_RS07450 and ACZ81_RS08425

11. adenine transport in via proton symport
   H+ [extracellular space] + Adenine [extracellular space] <=> H+ [cytosol] + Adenine [cytosol]
   Genes: ACZ81_RS05870

12. choline transport via proton symport (periplasm)
   H+ [extracellular space] + Choline [extracellular space] <=> H+ [cytosol] + Choline [cytosol]
   Genes: ACZ81_RS16025 or ACZ81_RS00385

13. Cob(1)alamin transport via ABC system (periplasm), EC 3.6.3.33
   H2O [cytosol] + ATP [cytosol] + Cbl [extracellular space] => ADP [cytosol] + Phosphate [cytosol] + H+ [cytosol] + Cbl [cytosol]
   Genes: ACZ81_RS06695 and ACZ81_RS15375

14. glycine transport in via sodium symport (periplasm)
   Glycine [extracellular space] + Na+ [extracellular space] <=> Glycine [cytosol] + Na+ [cytosol]
   Genes: ACZ81_RS11680

15. pyruvate reversible transport via proton symport
   Pyruvate [extracellular space] + H+ [extracellular space] <=> Pyruvate [cytosol] + H+ [cytosol]

16. acetate reversible transport via proton symport, EC 2.A.1.13.-
   Acetate [extracellular space] + H+ [extracellular space] <=> Acetate [cytosol] + H+ [cytosol]

17. Methanol diffusion
   Methanol [extracellular space] <=> Methanol [cytosol]

18. ethanol transport via diffusion (extracellular to periplasm)
   Ethanol [cytosol] <=> Ethanol [extracellular space]

19. acetaldehyde transport via diffusion (extracellular to periplasm)
   Acetaldehyde [cytosol] <=> Acetaldehyde [extracellular space]

20. h2s transport (periplasm)
   H2S [cytosol] <=> H2S [extracellular space]

21. sulfite transport via diffusion (extracellular to periplasm)
   Sulfite [cytosol] => Sulfite [extracellular space]

Genes: ACZ81_RS11855, ACZ81_RS09455, ACZ81_RS06100, ACZ81_RS00080, ACZ81_RS00085, ACZ81_RS05870, ACZ81_RS16765, ACZ81_RS16570, ACZ81_RS12435, ACZ81_RS12900, ACZ81_RS07230, ACZ81_RS07450, ACZ81_RS08425, ACZ81_RS16025, ACZ81_RS00385, ACZ81_RS06695, ACZ81_RS15375, ACZ81_RS11680

Subsystem: Transport, extracellular